Phenylalanine metabolism in Gardnerella vaginalis
Subsystem of 2702.506 (emmamglass/bacterialvaginosis_interactions), a genome-scale metabolic model of Gardnerella vaginalis. It holds 6 reactions and 9 genes.
The model file names no subsystems; reactions are grouped by the subsystem or pathway that their identifiers have in BiGG, VMH, KEGG or MetaCyc, so a group may be only a fragment of its pathway.
Identifiers like lagg:B0E33_10030 are KEGG genes, often of other species, which seem to stand in for this genome's matching genes.

1. 2-phenylacetamide amidohydrolase, EC 3.5.1.4
   2-Phenylacetamide + H2O + H+ <-> PACT + NH3  (cytosol)
   Genes: lagg:B0E33_10030

2. Phenylacetate-Coa Ligase, EC 6.2.1.30
   ATP + CoA + PACT -> Phenylacetyl-CoA + PPi + AMP + 2 H+  (cytosol)
   Genes: dwd:DSCW_47150 or dalk:DSCA_28400 or dov:DSCO28_35770

3. Phenylpyruvate keto-enol-isomerase, EC 5.3.2.1
   Phenylpyruvate <-> enol-Phenylpyruvate  (cytosol)
   Genes: sye:Syncc9902_1470

4. N-Benzoylglycine amidohydrolase, EC 3.5.1.32
   Hippurate + H2O <-> Glycine + Benzoate  (cytosol)
   Genes: spe:Spro_3206

5. Phenylalanine Transaminase, EC 2.6.1.1, 2.6.1.5, 2.6.1.57
   L-Glutamate + Phenylpyruvate <-> 2-Oxoglutarate + L-Phenylalanine  (cytosol)
   Genes: gvh:HMPREF9231_1230 or gvh:HMPREF9231_0222

6. Acetaldehyde Dehydrogenase (Acetylating), EC 1.2.1.10
   NAD + CoA + Acetaldehyde <-> NADH + Acetyl-CoA + H+  (cytosol)
   Genes: gvg:HMPREF0421_21285

Genes: lagg:B0E33_10030, dwd:DSCW_47150, dalk:DSCA_28400, dov:DSCO28_35770, sye:Syncc9902_1470, spe:Spro_3206, gvh:HMPREF9231_1230, gvh:HMPREF9231_0222, gvg:HMPREF0421_21285